Lysine degradation in Vibrio atlanticus
Subsystem of KBase model GCF_000091465.1, a genome-scale metabolic model of Vibrio atlanticus. It holds 3 reactions and 3 genes.
The model file names no subsystems; reactions are grouped by the subsystem or pathway that their identifiers have in BiGG, VMH, KEGG or MetaCyc, so a group may be only a fragment of its pathway.

- 2-Oxo-6-aminocaproate => H2O + H+ + delta1-Piperideine-2-carboxylate in the cytosol. 6-Amino-2-oxohexanoate cyclation, no gene assigned.
- L-Lysine <=> L-beta-Lysine in the cytosol. L-Lysine 2,3-aminomutase (EC 5.4.3.2), encoded by VS_RS01120.
- NADH + H+ + Crotonyl-CoA => NAD + Butyryl-CoA in the cytosol. Butanoyl-CoA:(acceptor) 2,3-oxidoreductase (EC 1.3.1.44, 1.3.8.1), encoded by VS_RS08610 or VS_RS10900.

Genes: VS_RS01120, VS_RS08610, VS_RS10900